Pentose phosphate pathway - Gluconobacter oxydans DSM 3504
KEGG pathway goy00030
Organism: Gluconobacter oxydans DSM 3504 (Prokaryotes > Bacteria > Alphaproteobacteria > Gluconobacter)
Derived from the reference map by orthology, which does not show that the pathway is active here.
Class: Metabolism > Carbohydrate metabolism

The pentose phosphate pathway is a process of glucose turnover that produces NADPH as reducing equivalents and pentoses as essential parts of nucleotides. There are two different phases in the pathway. One is irreversible oxidative phase in which glucose-6P is converted to ribulose-5P by oxidative decarboxylation, and NADPH is generated. The other is reversible non-oxidative phase in which phosphorylated sugars are interconverted to generate xylulose-5P, ribulose-5P, and ribose-5P. Phosphoribosyl pyrophosphate (PRPP) formed from ribose-5P is an activated compound used in the biosynthesis of histidine and purine/pyrimidine nucleotides. This pathway map also shows the Entner-Doudoroff pathway where 6-P-gluconate is dehydrated and then cleaved into pyruvate and glyceraldehyde-3P.

Pentose phosphate pathway (Pentose phosphate cycle) (module M00004, complete in this genome):
(1) beta-D-Glucose 6-phosphate => D-Glucono-1,5-lactone 6-phosphate. beta-D-Glucose 6-phosphate + NADP+ <=> D-Glucono-1,5-lactone 6-phosphate + NADPH + H+ (R02736, EC 1.1.1.363, 1.1.1.49). Catalysed by glucose-6-phosphate 1-dehydrogenase: zwf (GLS_c01700). Alternatively: beta-D-Glucose 6-phosphate + NAD+ <=> D-Glucono-1,5-lactone 6-phosphate + NADH + H+ (R10907, EC 1.1.1.363). Catalysed by glucose-6-phosphate 1-dehydrogenase: zwf.
(2) D-Glucono-1,5-lactone 6-phosphate => 6-Phospho-D-gluconate. D-Glucono-1,5-lactone 6-phosphate + H2O <=> 6-Phospho-D-gluconate (R02035, EC 3.1.1.31). Catalysed by 6-phosphogluconolactonase: pgl (GLS_c18240); 6-phosphogluconolactonase: GLS_c00410.
(3) 6-Phospho-D-gluconate => D-Ribulose 5-phosphate. 6-Phospho-D-gluconate + NADP+ <=> D-Ribulose 5-phosphate + CO2 + NADPH + H+ (R01528, EC 1.1.1.44). Catalysed by 6-phosphogluconate dehydrogenase: yqeC (GLS_c18220). Alternatively: 6-Phospho-D-gluconate + NAD+ <=> D-Ribulose 5-phosphate + CO2 + NADH + H+ (R10221, EC 1.1.1.343). Catalysed by 6-phosphogluconate dehydrogenase: yqeC.
(4) D-Ribulose 5-phosphate <=> D-Xylulose 5-phosphate (R01529, EC 5.1.3.1). Catalysed by ribulose-phosphate 3-epimerase: cbbE (GLS_c14840).
(5) From the product of step 3: D-Ribulose 5-phosphate <=> D-Ribose 5-phosphate. D-Ribose 5-phosphate <=> D-Ribulose 5-phosphate (R01056, EC 5.3.1.6). Catalysed by ribose 5-phosphate isomerase A: rpiA (GLS_c18250).
(6) D-Ribose 5-phosphate + D-Xylulose 5-phosphate <=> Sedoheptulose 7-phosphate + D-Glyceraldehyde 3-phosphate. Sedoheptulose 7-phosphate + D-Glyceraldehyde 3-phosphate <=> D-Ribose 5-phosphate + D-Xylulose 5-phosphate (R01641, EC 2.2.1.1). Catalysed by transketolase: tkt (GLS_c18200).
(7) Sedoheptulose 7-phosphate + D-Glyceraldehyde 3-phosphate <=> D-Erythrose 4-phosphate + D-Fructose 6-phosphate (R08575, EC 2.2.1.2). Catalysed by transaldolase / glucose-6-phosphate isomerase: tal (GLS_c18210).
(8) D-Erythrose 4-phosphate + D-Xylulose 5-phosphate <=> D-Fructose 6-phosphate + D-Glyceraldehyde 3-phosphate. D-Fructose 6-phosphate + D-Glyceraldehyde 3-phosphate <=> D-Erythrose 4-phosphate + D-Xylulose 5-phosphate (R01067, EC 2.2.1.1). Catalysed by transketolase: tkt.
(9) D-Fructose 6-phosphate <=> alpha-D-Glucose 6-phosphate. alpha-D-Glucose 6-phosphate <=> D-Fructose 6-phosphate (R13199, EC 5.3.1.9). Catalysed by transaldolase / glucose-6-phosphate isomerase: tal.
(10) alpha-D-Glucose 6-phosphate <=> beta-D-Glucose 6-phosphate (R02739, EC 5.3.1.9). Catalysed by transaldolase / glucose-6-phosphate isomerase: tal.

Entner-Doudoroff pathway, glucose-6P => glyceraldehyde-3P + pyruvate (module M00008, complete in this genome):
(1) beta-D-Glucose 6-phosphate => D-Glucono-1,5-lactone 6-phosphate. Reaction R02736 (zwf), as in step 1 of module M00004.
(2) D-Glucono-1,5-lactone 6-phosphate => 6-Phospho-D-gluconate. Reaction R02035 (pgl, GLS_c00410), as in step 2 of module M00004.
(3) 6-Phospho-D-gluconate => 2-Dehydro-3-deoxy-6-phospho-D-gluconate. 6-Phospho-D-gluconate <=> 2-Dehydro-3-deoxy-6-phospho-D-gluconate + H2O (R02036, EC 4.2.1.12). Catalysed by phosphogluconate dehydratase: GLS_c04490.
(4) 2-Dehydro-3-deoxy-6-phospho-D-gluconate <=> D-Glyceraldehyde 3-phosphate + Pyruvate (R05605, EC 4.1.2.14). Catalysed by 2-dehydro-3-deoxyphosphogluconate aldolase / (4S)-4-hydroxy-2-oxoglutarate aldolase: GLS_c04480.

Further reactions:
  D-Fructose 1,6-bisphosphate <=> D-Glyceraldehyde 3-phosphate. D-Fructose 1,6-bisphosphate <=> Glycerone phosphate + D-Glyceraldehyde 3-phosphate (R01068, EC 4.1.2.13). Catalysed by fructose-bisphosphate aldolase, class I: fda (GLS_c16680); fructose-bisphosphate aldolase, class II: fba (GLS_c08650).
  D-Ribose 5-phosphate <=> 5-Phospho-alpha-D-ribose 1-diphosphate. ATP + D-Ribose 5-phosphate <=> AMP + 5-Phospho-alpha-D-ribose 1-diphosphate (R01049, EC 2.7.6.1). Catalysed by ribose-phosphate pyrophosphokinase: prs (GLS_c10430).
  D-Fructose 1,6-bisphosphate => D-Fructose 6-phosphate. D-Fructose 1,6-bisphosphate + H2O <=> D-Fructose 6-phosphate + Orthophosphate (R00762, EC 3.1.3.11). Catalysed by fructose-1,6-bisphosphatase II / sedoheptulose-1,7-bisphosphatase: GLS_c16450.
  alpha-D-Glucose 6-phosphate <=> beta-D-Fructose 6-phosphate (R02740, EC 5.3.1.9). Catalysed by transaldolase / glucose-6-phosphate isomerase: tal.
  D-Gluconic acid => 6-Phospho-D-gluconate. ATP + D-Gluconic acid <=> ADP + 6-Phospho-D-gluconate (R01737, EC 2.7.1.12). Catalysed by gluconokinase: GLS_c18260.
  D-Gluconic acid <=> 2-Keto-D-gluconic acid. D-Gluconic acid + NADP+ <=> 2-Keto-D-gluconic acid + NADPH + H+ (R01739, EC 1.1.1.215). Catalysed by 2-ketogluconate reductase: GLS_c04360.
  D-Gluconic acid => 2-Keto-D-gluconic acid. D-Gluconic acid + FAD <=> 2-Keto-D-gluconic acid + FADH2 (R01741, EC 1.1.99.3). Catalysed by gluconate 2-dehydrogenase alpha chain: GLS_c13180, GLS_c05030; gluconate 2-dehydrogenase gamma chain: GLS_c13190, GLS_c05040.
  D-Glycerate => 2-Phospho-D-glycerate. D-Glycerate + ATP <=> 2-Phospho-D-glycerate + ADP (R08572, EC 2.7.1.165). Catalysed by glycerate 2-kinase: ttuD (GLS_c22710).
  D-Glucono-1,5-lactone => D-Gluconic acid. D-Glucono-1,5-lactone + H2O <=> D-Gluconic acid (R01519, EC 3.1.1.17). Catalysed by gluconolactonase: GLS_c15060, GLS_c15110.
  D-Ribose <=> D-Ribose 5-phosphate. ATP + D-Ribose <=> ADP + D-Ribose 5-phosphate (R01051, EC 2.7.1.15). Catalysed by ribokinase: rbsK (GLS_c21950).
  alpha-D-Ribose 1-phosphate <=> D-Ribose 5-phosphate (R01057, EC 5.4.2.2). Catalysed by phosphoglucomutase: celB (GLS_c05630).
  beta-D-Glucose <=> D-Glucono-1,5-lactone. beta-D-Glucose + NAD+ <=> D-Glucono-1,5-lactone + NADH + H+ (R01520, EC 1.1.1.47). Catalysed by glucose 1-dehydrogenase: gdh (GLS_c21270).
  beta-D-Glucose <=> D-Glucono-1,5-lactone. beta-D-Glucose + NADP+ <=> D-Glucono-1,5-lactone + NADPH + H+ (R01521, EC 1.1.1.47). Catalysed by glucose 1-dehydrogenase: gdh.
  Deoxyribose <=> 2-Deoxy-D-ribose 5-phosphate. 2-Deoxy-D-ribose 5-phosphate + ADP <=> Deoxyribose + ATP (R02750, EC 2.7.1.15). Catalysed by ribokinase: rbsK.
  D-Glucose => D-Glucono-1,5-lactone. D-Glucose + Ubiquinone <=> D-Glucono-1,5-lactone + Ubiquinol (R06620, EC 1.1.5.2). Catalysed by quinoprotein glucose dehydrogenase: sldA1 (GLS_c09380), GLS_c02870, GLS_c06130, gcd2 (GLS_c23420), sldA2 (GLS_c23460), gcd1 (GLS_c15580).

Modules complete in this genome:
  Pentose phosphate pathway (Pentose phosphate cycle) (M00004)
  PRPP biosynthesis, ribose-5P => PRPP (M00005)
  Pentose phosphate pathway, oxidative phase, glucose-6P => ribulose-5P (M00006)
  Pentose phosphate pathway, non-oxidative phase, fructose-6P => ribose-5P (M00007)
  Entner-Doudoroff pathway, glucose-6P => glyceraldehyde-3P + pyruvate (M00008)
